315405.105 (emmamglass/ProbioticsAndWomensHealth): Glyoxylate and dicarboxylate metabolism
Organism: Streptococcus gallolyticus
6 reactions and 12 genes.
The model file names no subsystems; reactions are grouped by the subsystem or pathway that their identifiers have in BiGG, VMH, KEGG or MetaCyc, so a group may be only a fragment of its pathway.
Identifiers like cgy:CGLY_10085 are KEGG genes, often of other species, which seem to stand in for this genome's matching genes.

reaction | equation | compartment | EC | gene rule | PMID
rxn35247_c: Phosphoglycolate Phosphatase, Glyoxysomal | 2-Phosphoglycolate + H2O → Glycolate + Phosphate | cytosol | 3.1.3.18 | cgy:CGLY_10085 or hho:HydHO_1350 or sga:GALLO_2242 or pbb:AKN87_06500 or dein:DAAJ005_11010 | -
rxn34300_c: Glycolate dehydrogenase (NAD) | NAD + Glycolate ⇌ Glyoxalate + NADH + H+ | cytosol | 1.1.1.26, 1.1.1.29, 1.1.99.14 | sga:GALLO_0848 | -
rxn01135_c: Oxalate:CoA ligase (AMP-forming) | Oxalate + ATP + CoA → Oxalyl-CoA + PPi + AMP + H+ | cytosol | 6.2.1.8 | sgg:SGGBAA2069_c18740 or sga:GALLO_1922 | -
rxn32194_c: Formyltetrahydrofolate Hydrolase | H2O + 10-Formyltetrahydrofolate ⇌ Formate + H+ + Tetrahydrofolate | cytosol | 3.5.1.10 | hdl:HALDL1_14705 | -
rxn19763_c: Aminomethyltransferase | NAD + Glycine + Tetrahydrofolate ⇌ NADH + CO2 + NH3 + 5-10-Methylenetetrahydrofolate | cytosol | 1.4.4.2, 1.8.1.4, 2.1.2.10 | pah:Poras_1362 or sga:GALLO_0870 | -
rxn31381_c: CAT | 2 H2O2 → 2 H2O + O2 | cytosol | 1.11.1.21, 1.11.1.6 | rsa:RSal33209_0845 | -